iECIAI39_1322 (pascalaldo/bigg_models_data): Glycerophospholipid Metabolism (part 2 of 2)
Organism: an organism or community that the file does not name
225 reactions and 23 genes.

reaction | equation | compartment | EC | gene rule | PMID
ACPPAT161: acyl-(acyl carrier protein):phosphate acyltransferase (C16:1) | Phosphate + H+ + cis-hexadec-9-enoyl-[acyl-carrier protein] (n-C16:1) → acyl carrier protein + Hexadecanoyl-phosphate (n-C16:1) | cytosol | - | ECIAI39_2067 and ECIAI39_2071 | -
APH161: acylphosphatase (C16:1) | H2O + Hexadecanoyl-phosphate (n-C16:1) → Phosphate + 2 H+ + Hexadecenoate (n-C16:1) | cytosol | - | ECIAI39_2177 | -
2AGPEAT161: 2-acyl-glycerophospho-ethanolamine acyltransferase (n-C16:1) | ATP + Hexadecenoate (n-C16:1) + 2-Acyl-sn-glycero-3-phosphoethanolamine (n-C16:1) → phosphatidylethanolamine (dihexadec-9enoyl, n-C16:1) + AMP + Diphosphate | cytosol | - | ECIAI39_3256 | -
2AGPGAT161: 2-acyl-glycerophospho-glycerol acyltransferase (n-C16:1) | ATP + 2-Acyl-sn-glycero-3-phosphoglycerol (n-C16:1) + Hexadecenoate (n-C16:1) → Phosphatidylglycerol (dihexadec-9-enoyl, n-C16:1) + Diphosphate + AMP | cytosol | - | ECIAI39_3256 | -
ACPPAT180: acyl-(acyl carrier protein):phosphate acyltransferase (C18:0) | Octadecanoyl-ACP (n-C18:0ACP) + Phosphate + H+ → Octadecanoyl-phosphate (n-C18:0) + acyl carrier protein | cytosol | - | ECIAI39_2067 and ECIAI39_2071 | -
APH180: acylphosphatase (C18:0) | Octadecanoyl-phosphate (n-C18:0) + H2O → Phosphate + 2 H+ + octadecanoate (n-C18:0) | cytosol | - | ECIAI39_2177 | -
2AGPEAT180: 2-acyl-glycerophospho-ethanolamine acyltransferase (n-C18:0) | ATP + 2-Acyl-sn-glycero-3-phosphoethanolamine (n-C18:0) + octadecanoate (n-C18:0) → AMP + phosphatidylethanolamine (dioctadecanoyl, n-C18:0) + Diphosphate | cytosol | 2.3.1.40 | ECIAI39_3256 | -
2AGPGAT180: 2-acyl-glycerophospho-glycerol acyltransferase (n-C18:0) | ATP + 2-Acyl-sn-glycero-3-phosphoglycerol (n-C18:0) + octadecanoate (n-C18:0) → Phosphatidylglycerol (dioctadecanoyl, n-C18:0) + Diphosphate + AMP | cytosol | - | ECIAI39_3256 | -
ACPPAT181: acyl-(acyl carrier protein):phosphate acyltransferase (C18:1) | Phosphate + H+ + cis-octadec-11-enoyl-[acyl-carrier protein] (n-C18:1) → Octadecanoyl-phosphate (n-C18:1) + acyl carrier protein | cytosol | - | ECIAI39_2067 and ECIAI39_2071 | -
APH181: acylphosphatase (C18:1) | Octadecanoyl-phosphate (n-C18:1) + H2O → Phosphate + 2 H+ + octadecenoate (n-C18:1) | cytosol | - | ECIAI39_2177 | -
2AGPEAT181: 2-acyl-glycerophospho-ethanolamine acyltransferase (n-C18:1) | ATP + 2-Acyl-sn-glycero-3-phosphoethanolamine (n-C18:1) + octadecenoate (n-C18:1) → phosphatidylethanolamine (dioctadec-11-enoyl, n-C18:1) + Diphosphate + AMP | cytosol | - | ECIAI39_3256 | -
2AGPGAT181: 2-acyl-glycerophospho-glycerol acyltransferase (n-C18:1) | ATP + 2-Acyl-sn-glycero-3-phosphoglycerol (n-C18:1) + octadecenoate (n-C18:1) → AMP + Diphosphate + Phosphatidylglycerol (dioctadec-11-enoyl, n-C18:1) | cytosol | - | ECIAI39_3256 | -
ALR4x: aldose reductase (acetol) | H+ + NADH + Acetol → NAD+ + (R)-Propane-1,2-diol | cytosol | - | ECIAI39_3043 | -
GPDDA1: Glycerophosphodiester phosphodiesterase (Glycerophosphocholine) | sn-Glycero-3-phosphocholine + H2O → H+ + Glycerol 3-phosphate + Choline | cytosol | 3.1.4.2, 3.1.4.46 | ECIAI39_3929 | -
GPDDA1pp: Glycerophosphodiester phosphodiesterase (Glycerophosphocholine) | H2O + sn-Glycero-3-phosphocholine → H+ + Choline + Glycerol 3-phosphate | periplasm | 3.1.4.2, 3.1.4.46 | ECIAI39_2382 | -
GPDDA2pp: Glycerophosphodiester phosphodiesterase (Glycerophosphoethanolamine) | H2O + sn-Glycero-3-phosphoethanolamine → H+ + Glycerol 3-phosphate + Ethanolamine | periplasm | 3.1.4.2, 3.1.4.46 | ECIAI39_2382 | -
GPDDA3: Glycerophosphodiester phosphodiesterase (Glycerophosphoserine) | H2O + Glycerophosphoserine → H+ + Glycerol 3-phosphate + L-Serine | cytosol | 3.1.4.46 | ECIAI39_3929 | -
GPDDA3pp: Glycerophosphodiester phosphodiesterase (Glycerophosphoserine) | H2O + Glycerophosphoserine → H+ + Glycerol 3-phosphate + L-Serine | periplasm | 3.1.4.46 | ECIAI39_2382 | -
GPDDA4pp: Glycerophosphodiester phosphodiesterase (Glycerophosphoglycerol) | H2O + Glycerophosphoglycerol → H+ + Glycerol + Glycerol 3-phosphate | periplasm | 3.1.4.46 | ECIAI39_2382 | -
CLPNS120pp: cardiolipin synthase (periplasmic, n-C12:0) | 2 Phosphatidylglycerol (didodecanoyl, n-C12:0) ⇌ Glycerol + cardiolipin (tetradodecanoyl, n-C12:0) | periplasm | - | ECIAI39_0765 or ECIAI39_1584 | -
CLPNH120pp: cardiolipin hydrolase (periplasm, n-C12:0) | cardiolipin (tetradodecanoyl, n-C12:0) + H2O → H+ + 1,2-didodecanoyl-sn-glycerol 3-phosphate + Phosphatidylglycerol (didodecanoyl, n-C12:0) | periplasm | - | - | -
PAPA120pp: Phosphatidate phosphatase (periplasmic, n-C12:0) | H2O + 1,2-didodecanoyl-sn-glycerol 3-phosphate → 1,2-Diacyl-sn-glycerol (didodecanoyl, n-C12:0) + Phosphate | periplasm | - | ECIAI39_1619 | -
PLIPA1A120pp: Phospholipase A1 (phosphatidate, n-C12:0) (periplasm) | 1,2-didodecanoyl-sn-glycerol 3-phosphate + H2O → 2-dodecanoyl-sn-glycerol 3-phosphate + Dodecanoate (n-C12:0) | periplasm | 3.1.1.32 | ECIAI39_3188 | -
PLIPA2A120pp: Phospholipase A2 (phosphatidate, n-C12:0) (periplasm) | H2O + 1,2-didodecanoyl-sn-glycerol 3-phosphate → 1-dodecanoyl-sn-glycerol 3-phosphate + H+ + Dodecanoate (n-C12:0) | periplasm | 3.1.1.4 | ECIAI39_3188 | -
PLIPA1G120pp: Phospholipase A1 (phosphatidylglycerol, n-C12:0) (periplasm) | H2O + Phosphatidylglycerol (didodecanoyl, n-C12:0) → H+ + Dodecanoate (n-C12:0) + 2-Acyl-sn-glycero-3-phosphoglycerol (n-C12:0) | periplasm | - | ECIAI39_3188 | -
PLIPA2G120pp: Phospholipase A2 (phosphatidylglycerol, n-C12:0) (periplasm) | H2O + Phosphatidylglycerol (didodecanoyl, n-C12:0) → H+ + Dodecanoate (n-C12:0) + 1-Acyl-sn-glycero-3-phosphoglycerol (n-C12:0) | periplasm | - | ECIAI39_3188 | -
CLPNS140pp: cardiolipin synthase (periplasmic, n-C14:0) | 2 Phosphatidylglycerol (ditetradecanoyl, n-C14:0) ⇌ Glycerol + cardiolipin (tetratetradecanoyl, n-C14:0) | periplasm | - | ECIAI39_1584 or ECIAI39_0765 | -
CLPNH140pp: cardiolipin hydrolase (periplasm, n-C14:0) | H2O + cardiolipin (tetratetradecanoyl, n-C14:0) → H+ + Phosphatidylglycerol (ditetradecanoyl, n-C14:0) + 1,2-ditetradecanoyl-sn-glycerol 3-phosphate | periplasm | - | - | -
PAPA140pp: Phosphatidate phosphatase (periplasmic, n-C14:0) | H2O + 1,2-ditetradecanoyl-sn-glycerol 3-phosphate → 1,2-Diacyl-sn-glycerol (ditetradecanoyl, n-C14:0) + Phosphate | periplasm | - | ECIAI39_1619 | -
PLIPA1A140pp: Phospholipase A1 (phosphatidate, n-C14:0) (periplasm) | H2O + 1,2-ditetradecanoyl-sn-glycerol 3-phosphate → tetradecanoate (n-C14:0) + 2-tetradecanoyl-sn-glycerol 3-phosphate | periplasm | 3.1.1.32 | ECIAI39_3188 | -
PLIPA2A140pp: Phospholipase A2 (phosphatidate, n-C14:0) (periplasm) | H2O + 1,2-ditetradecanoyl-sn-glycerol 3-phosphate → H+ + 1-tetradecanoyl-sn-glycerol 3-phosphate + tetradecanoate (n-C14:0) | periplasm | 3.1.1.4 | ECIAI39_3188 | -
PLIPA1G140pp: Phospholipase A1 (phosphatidylglycerol, n-C14:0) (periplasm) | Phosphatidylglycerol (ditetradecanoyl, n-C14:0) + H2O → H+ + 2-Acyl-sn-glycero-3-phosphoglycerol (n-C14:0) + tetradecanoate (n-C14:0) | periplasm | - | ECIAI39_3188 | -
PLIPA2G140pp: Phospholipase A2 (phosphatidylglycerol, n-C14:0) (periplasm) | H2O + Phosphatidylglycerol (ditetradecanoyl, n-C14:0) → H+ + 1-Acyl-sn-glycero-3-phosphoglycerol (n-C14:0) + tetradecanoate (n-C14:0) | periplasm | - | ECIAI39_3188 | -
CLPNS141pp: cardiolipin synthase (periplasmic, n-C14:1) | 2 Phosphatidylglycerol (ditetradec-7-enoyl, n-C14:1) ⇌ cardiolipin (tetratetradec-7-enoyl, n-C14:1) + Glycerol | periplasm | - | ECIAI39_0765 or ECIAI39_1584 | -
CLPNH141pp: cardiolipin hydrolase (periplasm, n-C14:1) | H2O + cardiolipin (tetratetradec-7-enoyl, n-C14:1) → H+ + Phosphatidylglycerol (ditetradec-7-enoyl, n-C14:1) + 1,2-ditetradec-7-enoyl-sn-glycerol 3-phosphate | periplasm | - | - | -
PAPA141pp: Phosphatidate phosphatase (periplasmic, n-C14:1) | H2O + 1,2-ditetradec-7-enoyl-sn-glycerol 3-phosphate → Phosphate + 1,2-Diacyl-sn-glycerol (ditetradec-7-enoyl, n-C14:1) | periplasm | - | ECIAI39_1619 | -
PLIPA1A141pp: Phospholipase A1 (phosphatidate, n-C14:1) (periplasm) | H2O + 1,2-ditetradec-7-enoyl-sn-glycerol 3-phosphate → 2-tetradec-7-enoyl-sn-glycerol 3-phosphate + tetradecenoate (n-C14:1) | periplasm | 3.1.1.32 | ECIAI39_3188 | -
PLIPA2A141pp: Phospholipase A2 (phosphatidate, n-C14:1) (periplasm) | H2O + 1,2-ditetradec-7-enoyl-sn-glycerol 3-phosphate → H+ + 1-tetradec-7-enoyl-sn-glycerol 3-phosphate + tetradecenoate (n-C14:1) | periplasm | 3.1.1.4 | ECIAI39_3188 | -
PLIPA1G141pp: Phospholipase A1 (phosphatidylglycerol, n-C14:1) (periplasm) | Phosphatidylglycerol (ditetradec-7-enoyl, n-C14:1) + H2O → H+ + tetradecenoate (n-C14:1) + 2-Acyl-sn-glycero-3-phosphoglycerol (n-C14:1) | periplasm | - | ECIAI39_3188 | -
PLIPA2G141pp: Phospholipase A2 (phosphatidylglycerol, n-C14:1) (periplasm) | Phosphatidylglycerol (ditetradec-7-enoyl, n-C14:1) + H2O → H+ + 1-Acyl-sn-glycero-3-phosphoglycerol (n-C14:1) + tetradecenoate (n-C14:1) | periplasm | - | ECIAI39_3188 | -
CLPNS160pp: cardiolipin synthase (periplasmic, n-C16:0) | 2 Phosphatidylglycerol (dihexadecanoyl, n-C16:0) ⇌ cardiolipin (tetrahexadecanoyl, n-C16:0) + Glycerol | periplasm | - | ECIAI39_0765 or ECIAI39_1584 | -
CLPNH160pp: cardiolipin hydrolase (periplasm, n-C16:0) | H2O + cardiolipin (tetrahexadecanoyl, n-C16:0) → H+ + Phosphatidylglycerol (dihexadecanoyl, n-C16:0) + 1,2-dihexadecanoyl-sn-glycerol 3-phosphate | periplasm | - | - | -
PAPA160pp: Phosphatidate phosphatase (periplasmic, n-C16:0) | H2O + 1,2-dihexadecanoyl-sn-glycerol 3-phosphate → Phosphate + 1,2-Diacyl-sn-glycerol (dihexadecanoyl, n-C16:0) | periplasm | 3.1.3.4 | ECIAI39_1619 | -
PLIPA1A160pp: Phospholipase A1 (phosphatidate, n-C16:0) (periplasm) | H2O + 1,2-dihexadecanoyl-sn-glycerol 3-phosphate → Hexadecanoate (n-C16:0) + 2-hexadecanoyl-sn-glycerol 3-phosphate | periplasm | 3.1.1.32 | ECIAI39_3188 | -
PLIPA2A160pp: Phospholipase A2 (phosphatidate, n-C16:0) (periplasm) | H2O + 1,2-dihexadecanoyl-sn-glycerol 3-phosphate → H+ + Hexadecanoate (n-C16:0) + 1-hexadecanoyl-sn-glycerol 3-phosphate | periplasm | 3.1.1.4 | ECIAI39_3188 | -
PLIPA1G160pp: Phospholipase A1 (phosphatidylglycerol, n-C16:0) (periplasm) | H2O + Phosphatidylglycerol (dihexadecanoyl, n-C16:0) → H+ + 2-Acyl-sn-glycero-3-phosphoglycerol (n-C16:0) + Hexadecanoate (n-C16:0) | periplasm | - | ECIAI39_3188 | -
PLIPA2G160pp: Phospholipase A2 (phosphatidylglycerol, n-C16:0) (periplasm) | H2O + Phosphatidylglycerol (dihexadecanoyl, n-C16:0) → H+ + 1-Acyl-sn-glycero-3-phosphoglycerol (n-C16:0) + Hexadecanoate (n-C16:0) | periplasm | - | ECIAI39_3188 | -
CLPNS161pp: cardiolipin synthase (periplasmic, n-C16:1) | 2 Phosphatidylglycerol (dihexadec-9-enoyl, n-C16:1) ⇌ cardiolipin (tetrahexadec-9-enoyl, n-C16:1) + Glycerol | periplasm | - | ECIAI39_1584 or ECIAI39_0765 | -
CLPNH161pp: cardiolipin hydrolase (periplasm, n-C16:1) | H2O + cardiolipin (tetrahexadec-9-enoyl, n-C16:1) → H+ + Phosphatidylglycerol (dihexadec-9-enoyl, n-C16:1) + 1,2-dihexadec-9-enoyl-sn-glycerol 3-phosphate | periplasm | - | - | -
PAPA161pp: Phosphatidate phosphatase (periplasmic, n-C16:1) | H2O + 1,2-dihexadec-9-enoyl-sn-glycerol 3-phosphate → 1,2-Diacyl-sn-glycerol (dihexadec-9-enoyl, n-C16:1) + Phosphate | periplasm | - | ECIAI39_1619 | -
PLIPA1A161pp: Phospholipase A1 (phosphatidate, n-C16:1) (periplasm) | H2O + 1,2-dihexadec-9-enoyl-sn-glycerol 3-phosphate → 2-hexadec-9-enoyl-sn-glycerol 3-phosphate + Hexadecenoate (n-C16:1) | periplasm | - | ECIAI39_3188 | -
PLIPA2A161pp: Phospholipase A2 (phosphatidate, n-C16:1) (periplasm) | H2O + 1,2-dihexadec-9-enoyl-sn-glycerol 3-phosphate → H+ + Hexadecenoate (n-C16:1) + 1-hexadec-9-enoyl-sn-glycerol 3-phosphate | periplasm | - | ECIAI39_3188 | -
PLIPA1G161pp: Phospholipase A1 (phosphatidylglycerol, n-C16:1) (periplasm) | H2O + Phosphatidylglycerol (dihexadec-9-enoyl, n-C16:1) → 2-Acyl-sn-glycero-3-phosphoglycerol (n-C16:1) + H+ + Hexadecenoate (n-C16:1) | periplasm | - | ECIAI39_3188 | -
PLIPA2G161pp: Phospholipase A2 (phosphatidylglycerol, n-C16:1) (periplasm) | H2O + Phosphatidylglycerol (dihexadec-9-enoyl, n-C16:1) → H+ + Hexadecenoate (n-C16:1) + 1-Acyl-sn-glycero-3-phosphoglycerol (n-C16:1) | periplasm | - | ECIAI39_3188 | -
CLPNS180pp: cardiolipin synthase (periplasmic, n-C18:0) | 2 Phosphatidylglycerol (dioctadecanoyl, n-C18:0) ⇌ cardiolipin (tetraoctadecanoyl, n-C18:0) + Glycerol | periplasm | - | ECIAI39_0765 or ECIAI39_1584 | -
CLPNH180pp: cardiolipin hydrolase (periplasm, n-C18:0) | H2O + cardiolipin (tetraoctadecanoyl, n-C18:0) → H+ + 1,2-dioctadecanoyl-sn-glycerol 3-phosphate + Phosphatidylglycerol (dioctadecanoyl, n-C18:0) | periplasm | - | - | -
PAPA180pp: Phosphatidate phosphatase (periplasmic, n-C18:0) | H2O + 1,2-dioctadecanoyl-sn-glycerol 3-phosphate → Phosphate + 1,2-Diacyl-sn-glycerol (dioctadecanoyl, n-C18:0) | periplasm | - | ECIAI39_1619 | -
PLIPA1A180pp: Phospholipase A1 (phosphatidate, n-C18:0) (periplasm) | H2O + 1,2-dioctadecanoyl-sn-glycerol 3-phosphate → octadecanoate (n-C18:0) + 2-octadecanoyl-sn-glycerol 3-phosphate | periplasm | 3.1.1.32 | ECIAI39_3188 | -
PLIPA2A180pp: Phospholipase A2 (phosphatidate, n-C18:0) (periplasm) | H2O + 1,2-dioctadecanoyl-sn-glycerol 3-phosphate → H+ + octadecanoate (n-C18:0) + 1-octadecanoyl-sn-glycerol 3-phosphate | periplasm | 3.1.1.4 | ECIAI39_3188 | -
PLIPA1G180pp: Phospholipase A1 (phosphatidylglycerol, n-C18:0) (periplasm) | H2O + Phosphatidylglycerol (dioctadecanoyl, n-C18:0) → H+ + octadecanoate (n-C18:0) + 2-Acyl-sn-glycero-3-phosphoglycerol (n-C18:0) | periplasm | - | ECIAI39_3188 | -
PLIPA2G180pp: Phospholipase A2 (phosphatidylglycerol, n-C18:0) (periplasm) | H2O + Phosphatidylglycerol (dioctadecanoyl, n-C18:0) → H+ + 1-Acyl-sn-glycero-3-phosphoglycerol (n-C18:0) + octadecanoate (n-C18:0) | periplasm | - | ECIAI39_3188 | -
CLPNS181pp: cardiolipin synthase (periplasmic, n-C18:1) | 2 Phosphatidylglycerol (dioctadec-11-enoyl, n-C18:1) ⇌ cardiolipin (tetraoctadec-11-enoyl, n-C18:1) + Glycerol | periplasm | - | ECIAI39_0765 or ECIAI39_1584 | -
CLPNH181pp: cardiolipin hydrolase (periplasm, n-C18:1) | cardiolipin (tetraoctadec-11-enoyl, n-C18:1) + H2O → H+ + Phosphatidylglycerol (dioctadec-11-enoyl, n-C18:1) + 1,2-dioctadec-11-enoyl-sn-glycerol 3-phosphate | periplasm | - | - | -
PAPA181pp: Phosphatidate phosphatase (periplasmic, n-C18:1) | H2O + 1,2-dioctadec-11-enoyl-sn-glycerol 3-phosphate → 1,2-Diacyl-sn-glycerol (dioctadec-11-enoyl, n-C18:1) + Phosphate | periplasm | - | ECIAI39_1619 | -
PLIPA1A181pp: Phospholipase A1 (phosphatidate, n-C18:1) (periplasm) | H2O + 1,2-dioctadec-11-enoyl-sn-glycerol 3-phosphate → 2-octadec-11-enoyl-sn-glycerol 3-phosphate + octadecenoate (n-C18:1) | periplasm | - | ECIAI39_3188 | -
PLIPA2A181pp: Phospholipase A2 (phosphatidate, n-C18:1) (periplasm) | H2O + 1,2-dioctadec-11-enoyl-sn-glycerol 3-phosphate → H+ + 1-octadec-11-enoyl-sn-glycerol 3-phosphate + octadecenoate (n-C18:1) | periplasm | - | ECIAI39_3188 | -
PLIPA1G181pp: Phospholipase A1 (phosphatidylglycerol, n-C18:1) (periplasm) | H2O + Phosphatidylglycerol (dioctadec-11-enoyl, n-C18:1) → H+ + octadecenoate (n-C18:1) + 2-Acyl-sn-glycero-3-phosphoglycerol (n-C18:1) | periplasm | - | ECIAI39_3188 | -
PLIPA2G181pp: Phospholipase A2 (phosphatidylglycerol, n-C18:1) (periplasm) | H2O + Phosphatidylglycerol (dioctadec-11-enoyl, n-C18:1) → 1-Acyl-sn-glycero-3-phosphoglycerol (n-C18:1) + H+ + octadecenoate (n-C18:1) | periplasm | - | ECIAI39_3188 | -
GPDDA5: Glycerophosphodiester phosphodiesterase (Glycerophosphoinositol) | H2O + sn-Glycero-3-phospho-1-inositol → H+ + Glycerol 3-phosphate + myo-Inositol | cytosol | 3.1.4.44 | ECIAI39_3929 | -
GPDDA5pp: Glycerophosphodiester phosphodiesterase (Glycerophosphoinositol) | H2O + sn-Glycero-3-phospho-1-inositol → H+ + Glycerol 3-phosphate + myo-Inositol | periplasm | 3.1.4.44 | ECIAI39_2382 | -
LPLIPAL2A120: Lysophospholipase L2 (2-acylglycerophosphotidate, n-C12:0) | 2-dodecanoyl-sn-glycerol 3-phosphate + H2O → 2 H+ + Glycerol 3-phosphate + Dodecanoate (n-C12:0) | cytosol | 3.1.1.5 | ECIAI39_3184 | -
LPLIPAL2A140: Lysophospholipase L2 (2-acylglycerophosphotidate, n-C14:0) | H2O + 2-tetradecanoyl-sn-glycerol 3-phosphate → tetradecanoate (n-C14:0) + Glycerol 3-phosphate + 2 H+ | cytosol | 3.1.1.5 | ECIAI39_3184 | -
LPLIPAL2A141: Lysophospholipase L2 (2-acylglycerophosphotidate, n-C14:1) | H2O + 2-tetradec-7-enoyl-sn-glycerol 3-phosphate → tetradecenoate (n-C14:1) + Glycerol 3-phosphate + 2 H+ | cytosol | 3.1.1.5 | ECIAI39_3184 | -
LPLIPAL2A160: Lysophospholipase L2 (2-acylglycerophosphotidate, n-C16:0) | H2O + 2-hexadecanoyl-sn-glycerol 3-phosphate → 2 H+ + Glycerol 3-phosphate + Hexadecanoate (n-C16:0) | cytosol | 3.1.1.5 | ECIAI39_3184 | -
LPLIPAL2A161: Lysophospholipase L2 (2-acylglycerophosphotidate, n-C16:1) | 2-hexadec-9-enoyl-sn-glycerol 3-phosphate + H2O → 2 H+ + Glycerol 3-phosphate + Hexadecenoate (n-C16:1) | cytosol | - | ECIAI39_3184 | -
LPLIPAL2A180: Lysophospholipase L2 (2-acylglycerophosphotidate, n-C18:0) | H2O + 2-octadecanoyl-sn-glycerol 3-phosphate → 2 H+ + Glycerol 3-phosphate + octadecanoate (n-C18:0) | cytosol | 3.1.1.5 | ECIAI39_3184 | -
LPLIPAL2A181: Lysophospholipase L2 (2-acylglycerophosphotidate, n-C18:1) | H2O + 2-octadec-11-enoyl-sn-glycerol 3-phosphate → 2 H+ + Glycerol 3-phosphate + octadecenoate (n-C18:1) | cytosol | - | ECIAI39_3184 | -
LPLIPAL2E120: Lysophospholipase L2 (2-acylglycerophosphoethanolamine, n-C12:0) | H2O + 2-Acyl-sn-glycero-3-phosphoethanolamine (n-C12:0) → H+ + sn-Glycero-3-phosphoethanolamine + Dodecanoate (n-C12:0) | cytosol | - | ECIAI39_3184 | -
LPLIPAL2E140: Lysophospholipase L2 (2-acylglycerophosphoethanolamine, n-C14:0) | H2O + 2-Acyl-sn-glycero-3-phosphoethanolamine (n-C14:0) → tetradecanoate (n-C14:0) + sn-Glycero-3-phosphoethanolamine + H+ | cytosol | - | ECIAI39_3184 | -
LPLIPAL2E141: Lysophospholipase L2 (2-acylglycerophosphoethanolamine, n-C14:1) | H2O + 2-Acyl-sn-glycero-3-phosphoethanolamine (n-C14:1) → tetradecenoate (n-C14:1) + H+ + sn-Glycero-3-phosphoethanolamine | cytosol | - | ECIAI39_3184 | -
LPLIPAL2E160: Lysophospholipase L2 (2-acylglycerophosphoethanolamine, n-C16:0) | H2O + 2-Acyl-sn-glycero-3-phosphoethanolamine (n-C16:0) → Hexadecanoate (n-C16:0) + sn-Glycero-3-phosphoethanolamine + H+ | cytosol | 3.1.1.5 | ECIAI39_3184 | -
LPLIPAL2E161: Lysophospholipase L2 (2-acylglycerophosphoethanolamine, n-C16:1) | 2-Acyl-sn-glycero-3-phosphoethanolamine (n-C16:1) + H2O → H+ + sn-Glycero-3-phosphoethanolamine + Hexadecenoate (n-C16:1) | cytosol | - | ECIAI39_3184 | -
LPLIPAL2E180: Lysophospholipase L2 (2-acylglycerophosphoethanolamine, n-C18:0) | 2-Acyl-sn-glycero-3-phosphoethanolamine (n-C18:0) + H2O → H+ + sn-Glycero-3-phosphoethanolamine + octadecanoate (n-C18:0) | cytosol | 3.1.1.5 | ECIAI39_3184 | -
LPLIPAL2E181: Lysophospholipase L2 (2-acylglycerophosphoethanolamine, n-C18:1) | 2-Acyl-sn-glycero-3-phosphoethanolamine (n-C18:1) + H2O → H+ + sn-Glycero-3-phosphoethanolamine + octadecenoate (n-C18:1) | cytosol | - | ECIAI39_3184 | -
LPLIPAL2G120: Lysophospholipase L2 (2-acylglycerophosphoglycerol, n-C12:0) | H2O + 2-Acyl-sn-glycero-3-phosphoglycerol (n-C12:0) → Glycerophosphoglycerol + H+ + Dodecanoate (n-C12:0) | cytosol | - | ECIAI39_3184 | -
LPLIPAL2G140: Lysophospholipase L2 (2-acylglycerophosphoglycerol, n-C14:0) | 2-Acyl-sn-glycero-3-phosphoglycerol (n-C14:0) + H2O → tetradecanoate (n-C14:0) + Glycerophosphoglycerol + H+ | cytosol | - | ECIAI39_3184 | -
LPLIPAL2G141: Lysophospholipase L2 (2-acylglycerophosphoglycerol, n-C14:1) | 2-Acyl-sn-glycero-3-phosphoglycerol (n-C14:1) + H2O → Glycerophosphoglycerol + tetradecenoate (n-C14:1) + H+ | cytosol | - | ECIAI39_3184 | -
LPLIPAL2G160: Lysophospholipase L2 (2-acylglycerophosphoglycerol, n-C16:0) | H2O + 2-Acyl-sn-glycero-3-phosphoglycerol (n-C16:0) → Glycerophosphoglycerol + H+ + Hexadecanoate (n-C16:0) | cytosol | - | ECIAI39_3184 | -
LPLIPAL2G161: Lysophospholipase L2 (2-acylglycerophosphoglycerol, n-C16:1) | 2-Acyl-sn-glycero-3-phosphoglycerol (n-C16:1) + H2O → Glycerophosphoglycerol + Hexadecenoate (n-C16:1) + H+ | cytosol | - | ECIAI39_3184 | -
LPLIPAL2G180: Lysophospholipase L2 (2-acylglycerophosphoglycerol, n-C18:0) | H2O + 2-Acyl-sn-glycero-3-phosphoglycerol (n-C18:0) → Glycerophosphoglycerol + H+ + octadecanoate (n-C18:0) | cytosol | - | ECIAI39_3184 | -
LPLIPAL2G181: Lysophospholipase L2 (2-acylglycerophosphoglycerol, n-C18:1) | 2-Acyl-sn-glycero-3-phosphoglycerol (n-C18:1) + H2O → Glycerophosphoglycerol + H+ + octadecenoate (n-C18:1) | cytosol | - | ECIAI39_3184 | -
PGPP120pp: phosphatidylglycerol phosphate phosphatase (periplasm, n-C14:0) | H2O + Phosphatidylglycerophosphate (didodecanoyl, n-C12:0) → Phosphate + Phosphatidylglycerol (didodecanoyl, n-C12:0) | periplasm | 3.1.3.27 | ECIAI39_0258 or ECIAI39_1619 | -
PGPP140pp: phosphatidylglycerol phosphate phosphatase (periplasm, n-C14:0) | H2O + Phosphatidylglycerophosphate (ditetradecanoyl, n-C14:0) → Phosphatidylglycerol (ditetradecanoyl, n-C14:0) + Phosphate | periplasm | - | ECIAI39_0258 or ECIAI39_1619 | -
PGPP141pp: phosphatidylglycerol phosphate phosphatase (periplasm, n-C14:1) | H2O + Phosphatidylglycerophosphate (ditetradec-7-enoyl, n-C14:1) → Phosphatidylglycerol (ditetradec-7-enoyl, n-C14:1) + Phosphate | periplasm | - | ECIAI39_0258 or ECIAI39_1619 | -
PGPP160pp: phosphatidylglycerol phosphate phosphatase (periplasm, n-C16:0) | Phosphatidylglycerophosphate (dihexadecanoyl, n-C16:0) + H2O → Phosphatidylglycerol (dihexadecanoyl, n-C16:0) + Phosphate | periplasm | 3.1.3.27 | ECIAI39_0258 or ECIAI39_1619 | -
PGPP161pp: phosphatidylglycerol phosphate phosphatase (periplasm, n-C16:1) | H2O + Phosphatidylglycerophosphate (dihexadec-9-enoyl, n-C16:1) → Phosphatidylglycerol (dihexadec-9-enoyl, n-C16:1) + Phosphate | periplasm | 3.1.3.27 | ECIAI39_0258 or ECIAI39_1619 | -
PGPP180pp: phosphatidylglycerol phosphate phosphatase (periplasm, n-C18:0) | Phosphatidylglycerophosphate (dioctadecanoyl, n-C18:0) + H2O → Phosphate + Phosphatidylglycerol (dioctadecanoyl, n-C18:0) | periplasm | 3.1.3.27 | ECIAI39_0258 or ECIAI39_1619 | -
PGPP181pp: phosphatidylglycerol phosphate phosphatase (periplasm, n-C18:1) | H2O + Phosphatidylglycerophosphate (dioctadec-11-enoyl, n-C18:1) → Phosphate + Phosphatidylglycerol (dioctadec-11-enoyl, n-C18:1) | periplasm | 3.1.3.27 | ECIAI39_0258 or ECIAI39_1619 | -
PLIPA1E120pp: Phospholipase A1 (phosphatidylethanolamine, n-C12:0) (periplasm) | phosphatidylethanolamine (didodecanoyl, n-C12:0) + H2O → H+ + Dodecanoate (n-C12:0) + 2-Acyl-sn-glycero-3-phosphoethanolamine (n-C12:0) | periplasm | - | ECIAI39_3188 | -
PLIPA1E140pp: Phospholipase A1 (phosphatidylethanolamine, n-C14:0) (periplasm) | H2O + phosphatidylethanolamine (ditetradecanoyl, n-C14:0) → H+ + 2-Acyl-sn-glycero-3-phosphoethanolamine (n-C14:0) + tetradecanoate (n-C14:0) | periplasm | - | ECIAI39_3188 | -
PLIPA1E141pp: Phospholipase A1 (phosphatidylethanolamine, n-C14:1) (periplasm) | H2O + phosphatidylethanolamine (ditetradec-7-enoyl, n-C14:1) → H+ + 2-Acyl-sn-glycero-3-phosphoethanolamine (n-C14:1) + tetradecenoate (n-C14:1) | periplasm | - | ECIAI39_3188 | -
PLIPA1E160pp: Phospholipase A1 (phosphatidylethanolamine, n-C16:0) (periplasm) | H2O + phosphatidylethanolamine (dihexadecanoyl, n-C16:0) → H+ + Hexadecanoate (n-C16:0) + 2-Acyl-sn-glycero-3-phosphoethanolamine (n-C16:0) | periplasm | 3.1.1.32 | ECIAI39_3188 | -
PLIPA1E161pp: Phospholipase A1 (phosphatidylethanolamine, n-C16:1) (periplasm) | phosphatidylethanolamine (dihexadec-9enoyl, n-C16:1) + H2O → H+ + Hexadecenoate (n-C16:1) + 2-Acyl-sn-glycero-3-phosphoethanolamine (n-C16:1) | periplasm | - | ECIAI39_3188 | -
PLIPA1E180pp: Phospholipase A1 (phosphatidylethanolamine, n-C18:0) (periplasm) | H2O + phosphatidylethanolamine (dioctadecanoyl, n-C18:0) → H+ + 2-Acyl-sn-glycero-3-phosphoethanolamine (n-C18:0) + octadecanoate (n-C18:0) | periplasm | 3.1.1.32 | ECIAI39_3188 | -
PLIPA1E181pp: Phospholipase A1 (phosphatidylethanolamine, n-C18:1) (periplasm) | H2O + phosphatidylethanolamine (dioctadec-11-enoyl, n-C18:1) → H+ + octadecenoate (n-C18:1) + 2-Acyl-sn-glycero-3-phosphoethanolamine (n-C18:1) | periplasm | - | ECIAI39_3188 | -
PLIPA2E120pp: Phospholipase A2 (phosphatidylethanolamine, n-C12:0) (periplasm) | phosphatidylethanolamine (didodecanoyl, n-C12:0) + H2O → H+ + Dodecanoate (n-C12:0) + 1-Acyl-sn-glycero-3-phosphoethanolamine (n-C12:0) | periplasm | - | ECIAI39_3188 | -
PLIPA2E140pp: Phospholipase A2 (phosphatidylethanolamine, n-C14:0) (periplasm) | H2O + phosphatidylethanolamine (ditetradecanoyl, n-C14:0) → H+ + 1-Acyl-sn-glycero-3-phosphoethanolamine (n-C14:0) + tetradecanoate (n-C14:0) | periplasm | - | ECIAI39_3188 | -
PLIPA2E141pp: Phospholipase A2 (phosphatidylethanolamine, n-C14:1) (periplasm) | H2O + phosphatidylethanolamine (ditetradec-7-enoyl, n-C14:1) → H+ + 1-Acyl-sn-glycero-3-phosphoethanolamine (n-C14:1) + tetradecenoate (n-C14:1) | periplasm | - | ECIAI39_3188 | -
PLIPA2E160pp: Phospholipase A2 (phosphatidylethanolamine, n-C16:0) (periplasm) | H2O + phosphatidylethanolamine (dihexadecanoyl, n-C16:0) → H+ + Hexadecanoate (n-C16:0) + 1-Acyl-sn-glycero-3-phosphoethanolamine (n-C16:0) | periplasm | - | ECIAI39_3188 | -
PLIPA2E161pp: Phospholipase A2 (phosphatidylethanolamine, n-C16:1) (periplasm) | phosphatidylethanolamine (dihexadec-9enoyl, n-C16:1) + H2O → H+ + 1-Acyl-sn-glycero-3-phosphoethanolamine (n-C16:1) + Hexadecenoate (n-C16:1) | periplasm | - | ECIAI39_3188 | -
PLIPA2E180pp: Phospholipase A2 (phosphatidylethanolamine, n-C18:0) (periplasm) | H2O + phosphatidylethanolamine (dioctadecanoyl, n-C18:0) → H+ + 1-Acyl-sn-glycero-3-phosphoethanolamine (n-C18:0) + octadecanoate (n-C18:0) | periplasm | - | ECIAI39_3188 | -
PLIPA2E181pp: Phospholipase A2 (phosphatidylethanolamine, n-C18:1) (periplasm) | H2O + phosphatidylethanolamine (dioctadec-11-enoyl, n-C18:1) → H+ + octadecenoate (n-C18:1) + 1-Acyl-sn-glycero-3-phosphoethanolamine (n-C18:1) | periplasm | - | ECIAI39_3188 | -